Lysine metabolism in Ochrobactrum anthropi ATCC 49188
Subsystem of AGORA 1.03 Ochrobactrum anthropi ATCC 49188, a genome-scale metabolic model of Ochrobactrum anthropi ATCC 49188. It holds 9 reactions and 9 genes.

reaction | equation | compartment | EC | gene rule | PMID
AATAi: 2-Aminoadipate Transaminase, Irreversible | L-2-aminoadipate(1-) + 2-Oxoglutarate <=> 2-oxoadipate(2-) + L-glutamate(1-) | cytosol | - | g.1468.peg.1478 | -
SACCRPOR: N6-(L-1,3-Dicarboxypropyl)-L-lysine:NAD+ oxidoreductase | Water + Nicotinamide adenine dinucleotide + L-saccharopinate(1-) <=> L-allysine + L-glutamate(1-) + proton + Nicotinamide adenine dinucleotide - reduced | cytosol | - | g.1468.peg.3706 | -
ACCOALYS2: Lysine biosynthesis AAA pathway 2/AcetylCoA to Lysine | N2-Acetyl-L-aminoadipyl-delta-phosphate + Nicotinamide adenine dinucleotide phosphate - reduced => N2-Acetyl-L-aminoadipate semialdehyde + Nicotinamide adenine dinucleotide phosphate + hydrogenphosphate | cytosol | - | g.1468.peg.2834 | -
DAPDA: N-acetyl-L,L-diaminopimelate deacetylase | Water + N6-Acetyl-LL-2,6-diaminoheptanedioate <=> LL-2,6-Diaminoheptanedioate + acetate | cytosol | 3.5.1.47 | g.1468.peg.2114 or g.1468.peg.4628 | -
DAPE: diaminopimelate epimerase | LL-2,6-Diaminoheptanedioate <=> meso-2,6-Diaminoheptanedioate | cytosol | 5.1.1.7 | g.1468.peg.4224 | -
DAPDC: diaminopimelate decarboxylase | meso-2,6-Diaminoheptanedioate + proton => carbon dioxide + L-lysinium(1+) | cytosol | 4.1.1.20 | g.1468.peg.312 | -
L2A6ODs: L-2-Amino-6-oxopimelate conversion to 2,3,4,5-Tetrahydrodipicolinate (spontaneous) | L-2-Amino-6-oxopimelate => Water + proton + 2,3,4,5-Tetrahydrodipicolinate | cytosol | - | unknown gene | -
THDPS: tetrahydrodipicolinate succinylase | Water + Succinyl-CoA + 2,3,4,5-Tetrahydrodipicolinate => Coenzyme A + N-Succinyl-2-L-amino-6-oxoheptanedioate | cytosol | 2.3.1.117 | g.1468.peg.109 or g.1468.peg.109 | -
SDPDS: succinyl-diaminopimelate desuccinylase | Water + N-Succinyl-LL-2,6-diaminoheptanedioate => LL-2,6-Diaminoheptanedioate + Succinate | cytosol | 3.5.1.18 | g.1468.peg.115 | -